Bartonella bacilliformis KC583 SEED model (ModelSEED/ProjectNotebooks): pyrimidine conversions
Organism: Bartonella bacilliformis KC583
16 reactions and 8 genes.

reaction | equation | compartment | EC | gene rule | PMID
P1,P4-Bis(5'-nucleosyl)-tetraphosphate nucleotidohydrolase | H2O + UppppU => UTP + UMP | cytosol | 3.6.1.17 | peg.263 | -
UTP:ammonia ligase(ADP-forming) | ATP + NH3 + UTP <=> ADP + Phosphate + CTP + 2 H+ | cytosol | 6.3.4.2 | peg.219 | -
ATP:nucleoside-diphosphate phosphatransferase | ATP + CDP <=> ADP + CTP | cytosol | 2.7.4.6 | peg.205 | -
CTP aminohydrolase | H2O + CTP + H+ => NH3 + UTP | cytosol | 3.5.4.13 | peg.952 | -
UTP:ammonia ligase(ADP-forming) | H2O + ATP + L-Glutamine + UTP => ADP + Phosphate + L-Glutamate + CTP + 2 H+ | cytosol | 6.3.4.2 | peg.219 | -
ATP:nucleoside-diphosphate phosphatransferase | ATP + UDP <=> ADP + UTP | cytosol | 2.7.4.6 | peg.205 | -
ATP:CMP phosphotransferase | ATP + CMP <=> ADP + CDP | cytosol | 2.7.4.14 | peg.86 | -
ATP:nucleoside-diphosphate phosphatransferase | ATP + IDP <=> ADP + ITP | cytosol | 2.7.4.6 | peg.205 | -
5,10-Methylenetetrahydrofolate:dUMP C-methyltransferase | 5-10-Methylenetetrahydrofolate + dUMP => dTMP + Dihydrofolate | cytosol | 2.1.1.45 | peg.531 | -
ATP:dTMP phosphotransferase | ATP + dTMP <=> ADP + dTDP | cytosol | 2.7.4.9 | peg.833 | -
ATP:nucleoside-diphosphate phosphatransferase | ATP + dTDP <=> ADP + TTP | cytosol | 2.7.4.6 | peg.205 | -
TRDR | NADPH + H+ + trdox <=> NADP + trdrd | cytosol | 1.8.1.9 | peg.580 | -
ATP:CMP phosphotransferase | ATP + dCMP <=> ADP + dCDP | cytosol | 2.7.4.14 | peg.86 | -
ATP:nucleoside-diphosphate phosphatransferase | ATP + dCDP <=> ADP + dCTP | cytosol | 2.7.4.6 | peg.205 | -
dCTP aminohydrolase | H2O + H+ + dCTP => NH3 + dUTP | cytosol | 3.5.4.13 | peg.952 | -
ATP:nucleoside-diphosphate phosphatransferase | ATP + dUDP <=> ADP + dUTP | cytosol | 2.7.4.6 | peg.205 | -

Genes: peg.833, peg.263, peg.86, peg.205, peg.531, peg.580, peg.952, peg.219